Path2Models BMID000000141143: Lipopolysaccharide biosynthesis
Organism: Salmonella typhimurium (strain LT2 / SGSC1412 / ATCC 700720)
23 reactions and 31 genes.
The model assigns no subsystems; reactions are grouped by the KEGG pathway of their KEGG reaction, so a group may be only a fragment of its pathway. Arrows are two-way because the pipeline did not curate directions.

1. UDP-N-acetyl-D-glucosamine:lipopolysaccharide N-acetylglucosaminyltransferase, EC 2.4.1.56
   UDP + a N-acetyl-D-glucosaminyl-lipopolysaccharide <=> 1-acyl-sn-glycero-3-phosphoserine + UDP-N-acetyl-alpha-D-glucosamine(2-)  (intracellular)
   Genes: rfaK [STM3714]

2. UDPgalactose:lipopolysaccharide 3-alpha-D-galactosyltransferase, EC 2.4.1.44
   UDP + 3-alpha-D-Galactosyl-[lipopolysaccharide glucose] <=> 1-acyl-sn-glycero-3-phosphoserine + UDP-alpha-D-galactose  (intracellular)
   Genes: rfaI [STM3718]

3. UDPglucose:lipopolysaccharide glucosyltransferase, EC 2.4.1.-, 2.4.1.58
   UDP + D-glucosyllipopolysaccharide <=> 1-acyl-sn-glycero-3-phosphoserine + UDP-D-glucose(2-)  (intracellular)
   Genes: rfaJ [STM3717]

4. (R)-3-Hydroxytetradecanoly-[acyl-carrier-protein]:UDP-N-acetyl-glucosamine 3-O-(3-hydroxytetradecanoyl)transferase, EC 2.3.1.129
   UDP-3-O-[(3R)-3-hydroxytetradecanoyl]-N-acetyl-alpha-D-glucosamine + holo-[acyl-carrier protein] <=> (3R)-3-Hydroxytetradecanoyl-[acyl-carrier protein] + UDP-N-acetyl-alpha-D-glucosamine(2-)  (intracellular)
   Genes: lpxA [STM0228]

5. (3R)-3-hydroxymyristoyl-[acyl-carrier protein]:UDP-3-O-[(3R)-3-hydroxymyristoyl]-alpha-D-glucosamine N-acetyltransferase, EC 2.3.1.191
   UDP-2,3-bis(3-hydroxytetradecanoyl)-D-glucosamine(2-) + holo-[acyl-carrier protein] <=> (3R)-3-Hydroxytetradecanoyl-[acyl-carrier protein] + UDP-3-O-[(3R)-3-hydroxytetradecanoyl]-D-glucosamine(1-)  (intracellular)
   Genes: lpxD [STM0226]

6. UDP-3-O-[(3R)-3-hydroxymyristoyl]-N-acetylglucosamine amidohydrolase, EC 3.5.1.108
   H2O + UDP-3-O-[(3R)-3-hydroxytetradecanoyl]-N-acetyl-alpha-D-glucosamine <=> UDP-3-O-[(3R)-3-hydroxytetradecanoyl]-D-glucosamine(1-) + acetate  (intracellular)
   Genes: lpxC [STM0134] or MetaCyc_GH9O_167_MONOMER

7. D-glycero-beta-D-manno-heptose-7-phosphate aldose-ketose-isomerase, EC 5.3.1.28
   sedoheptulose 7-phosphate(2-) <=> D-glycero-beta-D-manno-heptose 7-phosphate  (intracellular)
   Genes: ghmA [STM0310]

8. ATP:D-glycero-beta-D-manno-heptose 7-phosphate 1-phosphotransferase, EC 2.7.1.167
   H(+) + D-glycero-beta-D-manno-heptose 1,7-bisphosphate + ADP <=> D-glycero-beta-D-manno-heptose 7-phosphate + ATP  (intracellular)
   Genes: rfaE [STM3200]

9. D-glycero-beta-D-manno-heptose 1,7-bisphosphate 7-phosphohydrolase, EC 3.1.3.82
   D-glycero-beta-D-manno-heptose 1,7-bisphosphate + H2O <=> D-glycero-beta-D-manno-heptose 1-phosphate + phosphate  (intracellular)
   Genes: yaeD [STM0248] or MetaCyc_GH9O_313_MONOMER

10. ATP:D-glycero-beta-D-manno-heptose 1-phosphate adenylyltransferase, EC 2.7.7.70
   H(+) + D-glycero-beta-D-manno-heptose 1-phosphate + ATP <=> diphosphate(3-) + ADP-D-glycero-D-manno-heptose(2-)  (intracellular)
   Genes: rfaE [STM3200] or MetaCyc_GH9O_3985_MONOMER

11. ADP-D-glycero-D-manno-heptose 6-epimerase, EC 5.1.3.20
   ADP-D-glycero-D-manno-heptose(2-) <=> ADP-L-glycero-beta-D-manno-heptose  (intracellular)
   Genes: rfaD [STM3710] or MetaCyc_GH9O_4596_MONOMER

12. CTP:3-deoxy-D-manno-octulosonate cytidylyltransferase, EC 2.7.7.38
   H(+) + diphosphate(3-) + CMP-3-deoxy-D-manno-octulosonate <=> CTP(3-) + 3-deoxy-D-manno-octulosonate  (intracellular)
   Genes: kdsB [STM0988] or MetaCyc_GH9O_2523_MONOMER

13. 3-Deoxy-D-manno-octulosonate-8-phosphate 8-phosphohydrolase, EC 3.1.3.45
   phosphate + 3-deoxy-D-manno-octulosonate <=> 8-phosphonato-3-deoxy-D-manno-oct-2-ulosonate(3-) + H2O  (intracellular)
   Genes: yrbI [STM3316] or MetaCyc_GH9O_4124_MONOMER

14. phosphoenolpyruvate:D-arabinose-5-phosphate C-(1-carboxyvinyl)transferase (phosphate-hydrolysing, 2-carboxy-2-oxoethyl-forming), EC 2.5.1.55, 4.1.2.16
   D-arabinose 5-phosphate + H2O + phosphoenolpyruvate <=> 8-phosphonato-3-deoxy-D-manno-oct-2-ulosonate(3-) + phosphate  (intracellular)
   Genes: kdsA [STM1772] or MetaCyc_GH9O_1455_MONOMER

15. R05075, EC 2.3.1.-
   holo-[acyl-carrier protein] + Kdo2-lipid A(6-) <=> (KDO)2-(lauroyl)-lipid IVA + myristoyl-[acyl-carrier protein]  (intracellular)
   Genes: msbB [STM1889]

16. R05146, EC 2.3.1.-
   (KDO)2-(lauroyl)-lipid IVA + holo-[acyl-carrier protein] <=> a dodecanoyl-[acp] + (KDO)2-lipid IVA  (intracellular)
   Genes: htrB [STM1155] or MetaCyc_GH9O_2373_MONOMER

17. CMP-3-deoxy-D-manno-oct-2-ulosonate:(KDO)-lipid IVA 3-deoxy-D-manno-oct-2-ulosonate transferase, EC 2.4.99.13
   H(+) + CMP + (KDO)2-lipid IVA <=> (KDO)-lipid IVA + CMP-3-deoxy-D-manno-octulosonate  (intracellular)
   Genes: kdtA [STM3724] or MetaCyc_GH9O_4612_MONOMER

18. CMP-3-deoxy-D-manno-oct-2-ulosonate:lipid IVA 3-deoxy-D-manno-oct-2-ulosonate transferase, EC 2.4.99.12
   H(+) + (KDO)-lipid IVA + CMP <=> lipid IVA(4-) + CMP-3-deoxy-D-manno-octulosonate  (intracellular)
   Genes: kdtA [STM3724] or MetaCyc_GH9O_4612_MONOMER

19. ATP:2,3,2',3'-tetrakis(3-hydroxytetradecanoyl)-D-glucosaminyl-beta-D-1,6-glucosaminyl-alpha-phosphate 4-O'-phosphotransferase, EC 2.7.1.130
   H(+) + lipid IVA(4-) + ADP <=> lipid A disaccharide + ATP  (intracellular)
   Genes: lpxK [STM0985] or MetaCyc_GH9O_2526_MONOMER

20. UDP-2,3-bis(3-hydroxytetradecanoyl)glucosamine:2,3-bis-(3-hydroxytetradecanoyl)-alpha-D-glucosaminyl-1-phosphate 2,3-bis(3-hydroxytetradecanoyl)-glucosaminyltransferase, EC 2.4.1.182
   H(+) + lipid A disaccharide + UDP <=> UDP-2,3-bis(3-hydroxytetradecanoyl)-D-glucosamine(2-) + lipid X(2-)  (intracellular)
   Genes: lpxB [STM0229] or MetaCyc_GH9O_292_MONOMER

21. UDP-2,3-bis[(3R)-3-hydroxymyristoyl]-alpha-D-glucosamine 2,3-bis[(3R)-3-hydroxymyristoyl]-beta-D-glucosaminyl 1-phosphate phosphohydrolase, EC 3.6.1.54
   2 H(+) + lipid X(2-) + UMP(2-) <=> UDP-2,3-bis(3-hydroxytetradecanoyl)-D-glucosamine(2-) + H2O  (intracellular)
   Genes: lpxH [STM0535] or MetaCyc_GH9O_3022_MONOMER

22. D-glycero-alpha-D-manno-heptose 1,7-bisphosphate 7-phosphohydrolase, EC 3.1.3.83
   H2O + D-glycero-alpha-D-manno-heptose 1,7-bisphosphate <=> D-glycero-alpha-D-manno-heptose 1-phosphate + phosphate  (intracellular)
   Genes: yaeD [STM0248]

23. D-glycero-alpha-D-manno-heptose 7-phosphate aldose-ketose-isomerase, EC 5.3.1.28
   sedoheptulose 7-phosphate(2-) <=> D-glycero-alpha-D-manno-heptose 7-phosphate  (intracellular)
   Genes: ghmA [STM0310]

Genes: kdsB, MetaCyc_GH9O_2523_MONOMER, yrbI, MetaCyc_GH9O_4124_MONOMER, lpxK, MetaCyc_GH9O_2526_MONOMER, rfaK, lpxB, MetaCyc_GH9O_292_MONOMER, rfaI, rfaJ, ghmA, yaeD, MetaCyc_GH9O_313_MONOMER, rfaE, MetaCyc_GH9O_3985_MONOMER, htrB, MetaCyc_GH9O_2373_MONOMER, msbB, kdtA, MetaCyc_GH9O_4612_MONOMER, rfaD, MetaCyc_GH9O_4596_MONOMER, lpxH, MetaCyc_GH9O_3022_MONOMER, kdsA, MetaCyc_GH9O_1455_MONOMER, lpxD, lpxC, MetaCyc_GH9O_167_MONOMER, lpxA